De Novo Triacylglycerol Biosynthesis TG(22:1(13Z)/20:2(11Z,14Z)/22:4(7Z,10Z,13Z,16Z)) (SMP0036867, PW037769)

Organism: Homo sapiens
Category: Metabolic

Summary
A triglyceride (TG, triacylglycerol, TAG, or triacylglyceride) is an ester derived from glycerol and three fatty acids. Triglycerides are the main constituents of body fat in humans and other animals, as well as vegetable fat. They are also present in the blood to enable the bidirectional transference of adipose fat and blood glucose from the liver, and are a major component of human skin oils. (Wikipedia) De novo biosynthesis of triglycerides is also known as the phosphatidic acid pathway, and it is mainly associated with the liver and adipose tissue. All membrane-localized enzymes are coloured dark green in the image. First, dihydroxyacetone phosphate (or glycerone phosphate) from glycolysis is used by the cytosolic enzyme glycerol-3-phosphate dehydrogenase [NAD(+)] to synthesize sn-glycerol 3-phosphate. Second, the mitochondrial outer membrane enzyme glycerol-3-phosphate acyltransferase esterifies an acyl-group to the sn-1 position of sn-glycerol 3-phosphate to form 1-acyl-sn-glycerol 3-phosphate (lysophosphatidic acid or LPA). The next three steps are localized to the endoplasmic reticulum membrane. The enzyme 1-acyl-sn-glycerol-3-phosphate acyltransferase converts LPA into phosphatidic acid (1,2-diacyl-sn-glycerol 3-phosphate) by esterifying an acyl-group to the sn-2 position of the glycerol backbone. Next, magnesium-dependent phosphatidate phosphatase catalyzes the conversion of phosphatidic acid into diacylglycerol. Last, the enzyme diacylglycerol O-acyltransferase synthesizes triacylglycerol from diacylglycerol and a fatty acyl-CoA.

Reactions
1. NADH + Dihydroxyacetone phosphate + Hydrogen Ion => NAD + Glycerol 3-phosphate; catalyst: Glycerol-3-phosphate dehydrogenase [NAD(+)], cytoplasmic (GPD1)
2. Glycerol 3-phosphate + Erucoyl-CoA => Coenzyme A + LPA(22:1(13Z)/0:0); catalyst: Glycerol-3-phosphate acyltransferase 1, mitochondrial (GPAM)
3. LPA(22:1(13Z)/0:0) + Eicosadienoyl-CoA => Coenzyme A + PA(22:1(13Z)/20:2(11Z,14Z)); catalyst: 1-acyl-sn-glycerol-3-phosphate acyltransferase alpha (AGPAT1)
4. Water + PA(22:1(13Z)/20:2(11Z,14Z)) => DG(22:1(13Z)/20:2(11Z,14Z)/0:0) + Phosphate; catalyst: Phosphatidate phosphatase LPIN1 (LPIN1)
5. DG(22:1(13Z)/20:2(11Z,14Z)/0:0) + Adrenoyl-CoA => Coenzyme A + TG(22:1(13Z)/20:2(11Z,14Z)/22:4(7Z,10Z,13Z,16Z)); catalyst: Diacylglycerol O-acyltransferase 1 (DGAT1)

Linked pathways
Glycolysis via Dihydroxyacetone phosphate

Proteins
Glycerol-3-phosphate acyltransferase 1, mitochondrial (GPAM, Q9HCL2); Glycerol-3-phosphate dehydrogenase [NAD(+)], cytoplasmic (GPD1, P21695); 1-acyl-sn-glycerol-3-phosphate acyltransferase alpha (AGPAT1, Q99943); Diacylglycerol O-acyltransferase 1 (DGAT1, O75907); Phosphatidate phosphatase LPIN1 (LPIN1, Q14693)

Metabolites
Adrenoyl-CoA; Coenzyme A; DG(22:1(13Z)/20:2(11Z,14Z)/0:0); Dihydroxyacetone phosphate; Eicosadienoyl-CoA; Erucoyl-CoA; Glycerol 3-phosphate; Hydrogen Ion; LPA(22:1(13Z)/0:0); NAD; NADH; PA(22:1(13Z)/20:2(11Z,14Z)); Phosphate; TG(22:1(13Z)/20:2(11Z,14Z)/22:4(7Z,10Z,13Z,16Z)); Water

References
PMID 18238778, PMID 21873652, PMID 16214399, PMID 8944226, PMID 24549054, PMID 7772607, PMID 14702039, PMID 17974005